Pathway: Nucleotide metabolism - Maridesulfovibrio salexigens
KEGG pathway dsa01232
Organism: Maridesulfovibrio salexigens (Prokaryotes > Bacteria > Thermodesulfobacteriota > Maridesulfovibrio)
Derived from the reference map by orthology, which does not show that the pathway is active here.
Class: Pathway map

Guanine ribonucleotide biosynthesis, IMP => GDP,GTP (module M00050, complete in this genome)
(1) IMP => Xanthosine 5'-phosphate. IMP + NAD+ + H2O <=> Xanthosine 5'-phosphate + NADH + H+ (R01130, EC 1.1.1.205). Catalysed by IMP dehydrogenase: Desal_1551.
(2) Xanthosine 5'-phosphate => GMP. ATP + Xanthosine 5'-phosphate + Ammonia <=> AMP + Diphosphate + GMP (R01230, EC 6.3.5.2). Catalysed by GMP synthase (glutamine-hydrolysing): Desal_1552. Alternatively: ATP + Xanthosine 5'-phosphate + L-Glutamine + H2O <=> AMP + Diphosphate + GMP + L-Glutamate (R01231, EC 6.3.5.2). Catalysed by GMP synthase (glutamine-hydrolysing): Desal_1552.
(3) GMP <=> GDP. ATP + GMP <=> ADP + GDP (R00332, EC 2.7.4.8). Catalysed by guanylate kinase: Desal_2818.
(4) GDP <=> GTP. ATP + GDP <=> ADP + GTP (R00330, EC 2.7.4.6). Catalysed by nucleoside-diphosphate kinase: Desal_1616.

Pyrimidine ribonucleotide biosynthesis, UMP => UDP/UTP,CDP/CTP (module M00052, complete in this genome)
(1) UMP <=> UDP. ATP + UMP <=> ADP + UDP (R00158, EC 2.7.4.22). Catalysed by uridylate kinase: Desal_1262.
(2) UDP <=> UTP. ATP + UDP <=> ADP + UTP (R00156, EC 2.7.4.6). Catalysed by nucleoside-diphosphate kinase: Desal_1616.
(3) UTP => CTP. ATP + UTP + Ammonia <=> ADP + Orthophosphate + CTP (R00571, EC 6.3.4.2). Catalysed by CTP synthase: Desal_2261. Alternatively: ATP + UTP + L-Glutamine + H2O <=> ADP + Orthophosphate + CTP + L-Glutamate (R00573, EC 6.3.4.2). Catalysed by CTP synthase: Desal_2261.
(4) CTP <=> CDP. ATP + CDP <=> ADP + CTP (R00570, EC 2.7.4.6). Catalysed by nucleoside-diphosphate kinase: Desal_1616.

Adenine ribonucleotide biosynthesis, IMP => ADP,ATP (module M00049, complete in this genome)
(1) IMP => N6-(1,2-Dicarboxyethyl)-AMP. GTP + IMP + L-Aspartate <=> GDP + Orthophosphate + N6-(1,2-Dicarboxyethyl)-AMP (R01135, EC 6.3.4.4). Catalysed by adenylosuccinate synthase: Desal_1460.
(2) N6-(1,2-Dicarboxyethyl)-AMP => AMP. N6-(1,2-Dicarboxyethyl)-AMP <=> Fumarate + AMP (R01083, EC 4.3.2.2). Catalysed by adenylosuccinate lyase: Desal_3228.
(3) AMP <=> ADP. ATP + AMP <=> 2 ADP (R00127, EC 2.7.4.3). Catalysed by adenylate kinase: Desal_1973.
(4) ADP <=> ATP. ATP + NDP <=> ADP + Nucleoside triphosphate (R00331, EC 2.7.4.6). Catalysed by nucleoside-diphosphate kinase: Desal_1616.

Deoxyribonucleotide biosynthesis, ADP/GDP/CDP/UDP => dATP/dGTP/dCTP/dUTP (module M00053, partly present)
(1) ADP => dADP. dADP + Thioredoxin disulfide + H2O <=> Thioredoxin + ADP (R02017, EC 1.17.4.1). Catalysed by ribonucleoside-diphosphate reductase alpha chain: Desal_0826.
(2) dADP <=> dATP. ATP + dADP <=> ADP + dATP (R01137, EC 2.7.4.6). Catalysed by nucleoside-diphosphate kinase: Desal_1616.
(3) New starting compound: GDP => dGDP. dGDP + Thioredoxin disulfide + H2O <=> GDP + Thioredoxin (R02019, EC 1.17.4.1). Catalysed by ribonucleoside-diphosphate reductase alpha chain: Desal_0826.
(4) dGDP <=> dGTP. ATP + dGDP <=> ADP + dGTP (R01857, EC 2.7.4.6). Catalysed by nucleoside-diphosphate kinase: Desal_1616.
(5) New starting compound: CDP => dCDP. dCDP + Thioredoxin disulfide + H2O <=> Thioredoxin + CDP (R02024, EC 1.17.4.1). Catalysed by ribonucleoside-diphosphate reductase alpha chain: Desal_0826.
(6) dCDP <=> dCTP. ATP + dCDP <=> ADP + dCTP (R02326, EC 2.7.4.6). Catalysed by nucleoside-diphosphate kinase: Desal_1616.
(7) New starting compound: UDP <=> dUDP. dUDP + Thioredoxin disulfide + H2O <=> Thioredoxin + UDP (R02018, EC 1.17.4.1). Catalysed by ribonucleoside-diphosphate reductase alpha chain: Desal_0826.
(8) dUDP <=> dUTP. ATP + dUDP <=> ADP + dUTP (R02331, EC 2.7.4.6). Catalysed by nucleoside-diphosphate kinase: Desal_1616.

Pyrimidine deoxyribonucleotide biosynthesis, UDP => dTTP (module M00938, partly present)
(1) UDP <=> dUDP. Reaction R02018 (Desal_0826), as in step 7 of module M00053.
(2) dUDP <=> dUTP. Reaction R02331 (Desal_1616), as in step 8 of module M00053.
(3) dUTP => dUMP. dUTP + H2O <=> dUMP + Diphosphate (R02100, EC 3.6.1.23). Catalysed by dUTP diphosphatase: Desal_1627.
(4) dUMP => dTMP. 5,10-Methylenetetrahydrofolate + dUMP + NADPH + H+ <=> Tetrahydrofolate + dTMP + NADP+ (R06613, EC 2.1.1.148). Catalysed by thymidylate synthase (FAD): Desal_3189.
(5) dTMP => dTDP. ATP + dTMP <=> ADP + dTDP (R02094, EC 2.7.4.9). Catalysed by dTMP kinase: Desal_1914.
(6) dTDP <=> dTTP. ATP + dTDP <=> ADP + dTTP (R02093, EC 2.7.4.6). Catalysed by nucleoside-diphosphate kinase: Desal_1616.

Adenine ribonucleotide degradation, AMP => Urate (module M00958, partly present)
(1) AMP => IMP. Reaction R00181. No gene is listed for this step.
(2) IMP => Inosine. IMP + H2O <=> Inosine + Orthophosphate (R01126, EC 3.1.3.5). Catalysed by 5'/3'-nucleotidase: Desal_1912; 5'-nucleotidase / UDP-sugar diphosphatase: Desal_1728.
(3) From the substrate of step 1: AMP => Adenosine. AMP + H2O <=> Adenosine + Orthophosphate (R00183, EC 3.1.3.5). Catalysed by 5'/3'-nucleotidase: Desal_1912; 5'-nucleotidase / UDP-sugar diphosphatase: Desal_1728.
(4) Adenosine => Inosine. Adenosine + H2O <=> Inosine + Ammonia (R01560, EC 3.5.4.4). Catalysed by adenosine deaminase: Desal_3039; purine-nucleoside/S-methyl-5'-thioadenosine phosphorylase / adenosine deaminase: Desal_3714.
(5) Inosine <=> Hypoxanthine. Inosine + Orthophosphate <=> Hypoxanthine + alpha-D-Ribose 1-phosphate (R01863, EC 2.4.2.1). Catalysed by purine-nucleoside phosphorylase: Desal_2846; purine-nucleoside/S-methyl-5'-thioadenosine phosphorylase / adenosine deaminase: Desal_3714.
(6) Hypoxanthine => Xanthine. Reaction R01768 or R01769. No gene is listed for this step.
(7) Xanthine => Urate. Reaction R02103 or R02107. No gene is listed for this step.

Guanine ribonucleotide degradation, GMP => Urate (module M00959, partly present)
(1) GMP => Guanosine. GMP + H2O <=> Guanosine + Orthophosphate (R01227, EC 3.1.3.5). Catalysed by 5'/3'-nucleotidase: Desal_1912; 5'-nucleotidase / UDP-sugar diphosphatase: Desal_1728.
(2) Guanosine <=> Guanine. Guanosine + Orthophosphate <=> Guanine + alpha-D-Ribose 1-phosphate (R02147, EC 2.4.2.1). Catalysed by purine-nucleoside phosphorylase: Desal_2846; purine-nucleoside/S-methyl-5'-thioadenosine phosphorylase / adenosine deaminase: Desal_3714.
(3) Guanine => Xanthine. Reaction R01676. No gene is listed for this step.
(4) Xanthine => Urate. Reaction R02103 or R02107. No gene is listed for this step.

Further reactions
  AMP => Adenine. AMP + H2O <=> Adenine + D-Ribose 5-phosphate (R00182, EC 3.2.2.4). Catalysed by pyrimidine/purine-5'-nucleotide nucleosidase: Desal_2242.
  Adenine <=> AMP. AMP + Diphosphate <=> Adenine + 5-Phospho-alpha-D-ribose 1-diphosphate (R00190, EC 2.4.2.7). Catalysed by adenine phosphoribosyltransferase: Desal_1602.
  Adenine => Hypoxanthine. Adenine + H2O <=> Hypoxanthine + Ammonia (R01244, EC 3.5.4.2). Catalysed by adenine deaminase: Desal_0516.
  Hypoxanthine => IMP. IMP + Diphosphate <=> Hypoxanthine + 5-Phospho-alpha-D-ribose 1-diphosphate (R01132, EC 2.4.2.8). Catalysed by hypoxanthine phosphoribosyltransferase: Desal_3658.
  dGTP => Deoxyguanosine. dGTP + H2O <=> Deoxyguanosine + Triphosphate (R01856, EC 3.1.5.1). Catalysed by dGTPase: Desal_2456.
  dGMP => Deoxyguanosine. dGMP + H2O <=> Deoxyguanosine + Orthophosphate (R01968, EC 3.1.3.5). Catalysed by 5'/3'-nucleotidase: Desal_1912; 5'-nucleotidase / UDP-sugar diphosphatase: Desal_1728.
  Deoxyguanosine <=> Guanine. Deoxyguanosine + Orthophosphate <=> Guanine + 2-Deoxy-D-ribose 1-phosphate (R01969, EC 2.4.2.1). Catalysed by purine-nucleoside phosphorylase: Desal_2846.
  Guanine => GMP. GMP + Diphosphate <=> Guanine + 5-Phospho-alpha-D-ribose 1-diphosphate (R01229, EC 2.4.2.22, 2.4.2.8). Catalysed by hypoxanthine phosphoribosyltransferase: Desal_3658; xanthine phosphoribosyltransferase: Desal_2452.
  dGMP <=> dGDP. ATP + dGMP <=> ADP + dGDP (R02090, EC 2.7.4.8). Catalysed by guanylate kinase: Desal_2818.
  CMP => Cytosine. CMP + H2O <=> Cytosine + D-Ribose 5-phosphate (R00510, EC 3.2.2.10). Catalysed by pyrimidine/purine-5'-nucleotide nucleosidase: Desal_2242.
  Cytosine => Uracil. Cytosine + H2O <=> Uracil + Ammonia (R00974, EC 3.5.4.1). Catalysed by cytosine/creatinine deaminase: Desal_3169.
  Uracil => UMP. UMP + Diphosphate <=> Uracil + 5-Phospho-alpha-D-ribose 1-diphosphate (R00966, EC 2.4.2.9). Catalysed by uracil phosphoribosyltransferase: Desal_1577; pyrimidine operon attenuation protein / uracil phosphoribosyltransferase: Desal_0635.
  UMP => Uridine. UMP + H2O <=> Uridine + Orthophosphate (R00963, EC 3.1.3.5). Catalysed by 5'/3'-nucleotidase: Desal_1912; 5'-nucleotidase / UDP-sugar diphosphatase: Desal_1728.
  UMP => Uracil. UMP + H2O <=> Uracil + D-Ribose 5-phosphate (R12955, EC 3.2.2.10). Catalysed by pyrimidine/purine-5'-nucleotide nucleosidase: Desal_2242.
  CMP => Cytidine. CMP + H2O <=> Cytidine + Orthophosphate (R00511, EC 3.1.3.5). Catalysed by 5'/3'-nucleotidase: Desal_1912; 5'-nucleotidase / UDP-sugar diphosphatase: Desal_1728.
  CMP <=> CDP. ATP + CMP <=> ADP + CDP (R00512, EC 2.7.4.25). Catalysed by CMP/dCMP kinase: Desal_0177.
  dCMP => dUMP. dCMP + H2O <=> dUMP + Ammonia (R01663, EC 3.5.4.12). Catalysed by dCMP deaminase: Desal_0656.
  dUMP => dUDP. ATP + dUMP <=> ADP + dUDP (R02098, EC 2.7.4.9). Catalysed by dTMP kinase: Desal_1914.
  dUMP => Deoxyuridine. dUMP + H2O <=> Deoxyuridine + Orthophosphate (R02102, EC 3.1.3.5). Catalysed by 5'/3'-nucleotidase: Desal_1912; 5'-nucleotidase / UDP-sugar diphosphatase: Desal_1728.
  dCMP => Deoxycytidine. dCMP + H2O <=> Deoxycytidine + Orthophosphate (R01664, EC 3.1.3.5). Catalysed by 5'/3'-nucleotidase: Desal_1912; 5'-nucleotidase / UDP-sugar diphosphatase: Desal_1728.
  dCMP <=> dCDP. ATP + dCMP <=> ADP + dCDP (R01665, EC 2.7.4.25). Catalysed by CMP/dCMP kinase: Desal_0177.
  dTMP => Thymidine. dTMP + H2O <=> Thymidine + Orthophosphate (R01569, EC 3.1.3.5). Catalysed by 5'/3'-nucleotidase: Desal_1912; 5'-nucleotidase / UDP-sugar diphosphatase: Desal_1728.
  dTMP => Thymine. dTMP + H2O <=> Thymine + 2-Deoxy-D-ribose 1-phosphate (R12956, EC 3.2.2.10). Catalysed by pyrimidine/purine-5'-nucleotide nucleosidase: Desal_2242.
  dTTP => dTMP. dTTP + H2O <=> dTMP + Diphosphate (R11323, EC 3.6.1.9, 3.6.1.-). Catalysed by nucleoside triphosphate diphosphatase: Desal_1039; nucleoside triphosphate pyrophosphatase: Desal_2463.
  Adenosine <=> AMP. ATP + Adenosine <=> ADP + AMP (R00185, EC 2.7.1.20). Catalysed by adenosine kinase: Desal_2501.
  Adenosine <=> Adenine. Adenosine + Orthophosphate <=> Adenine + alpha-D-Ribose 1-phosphate (R01561, EC 2.4.2.1). Catalysed by purine-nucleoside phosphorylase: Desal_2846; purine-nucleoside/S-methyl-5'-thioadenosine phosphorylase / adenosine deaminase: Desal_3714.
  Xanthine => Xanthosine 5'-phosphate. Xanthosine 5'-phosphate + Diphosphate <=> Xanthine + 5-Phospho-alpha-D-ribose 1-diphosphate (R02142, EC 2.4.2.22, 2.4.2.8). Catalysed by hypoxanthine phosphoribosyltransferase: Desal_3658; xanthine phosphoribosyltransferase: Desal_2452.
  Xanthosine 5'-phosphate => Xanthosine. Xanthosine 5'-phosphate + H2O <=> Xanthosine + Orthophosphate (R02719, EC 3.1.3.5). Catalysed by 5'/3'-nucleotidase: Desal_1912; 5'-nucleotidase / UDP-sugar diphosphatase: Desal_1728.
  Xanthosine <=> Xanthine. Xanthosine + Orthophosphate <=> Xanthine + alpha-D-Ribose 1-phosphate (R02297, EC 2.4.2.1). Catalysed by purine-nucleoside phosphorylase: Desal_2846.
  ATP => AMP. ATP + H2O <=> AMP + Diphosphate (R00087, EC 3.6.1.9). Catalysed by nucleoside triphosphate diphosphatase: Desal_1039.
  ATP => dATP. ATP + Formate <=> dATP + CO2 + H2O (R11634, EC 1.1.98.6). Catalysed by ribonucleoside-triphosphate reductase (formate): Desal_2955, Desal_3514.
  GTP => GMP. GTP + H2O <=> GMP + Diphosphate (R00426, EC 3.6.1.9). Catalysed by nucleoside triphosphate diphosphatase: Desal_1039.
  GTP => dGTP. GTP + Formate <=> dGTP + CO2 + H2O (R11633, EC 1.1.98.6). Catalysed by ribonucleoside-triphosphate reductase (formate): Desal_2955, Desal_3514.
  UTP => UMP. UTP + H2O <=> UMP + Diphosphate (R00662, EC 3.6.1.9, 3.6.1.-). Catalysed by nucleoside triphosphate diphosphatase: Desal_1039; nucleoside triphosphate pyrophosphatase: Desal_2463.
  UTP => dUTP. UTP + Formate <=> dUTP + CO2 + H2O (R11635, EC 1.1.98.6). Catalysed by ribonucleoside-triphosphate reductase (formate): Desal_2955, Desal_3514.
  CTP => CMP. CTP + H2O <=> CMP + Diphosphate (R00515, EC 3.6.1.9, 3.6.1.-). Catalysed by nucleoside triphosphate diphosphatase: Desal_1039; nucleoside triphosphate pyrophosphatase: Desal_2463.
  CTP => dCTP. CTP + Formate <=> dCTP + CO2 + H2O (R11636, EC 1.1.98.6). Catalysed by ribonucleoside-triphosphate reductase (formate): Desal_2955, Desal_3514.
  XTP => Xanthosine 5'-phosphate. XTP + H2O <=> Xanthosine 5'-phosphate + Diphosphate (R02720, EC 3.6.1.66). Catalysed by XTP/dITP diphosphohydrolase: Desal_3567.
  dIDP <=> dITP. ATP + dIDP <=> ADP + dITP (R03530, EC 2.7.4.6). Catalysed by nucleoside-diphosphate kinase: Desal_1616.
  dITP => 2'-Deoxyinosine 5'-phosphate. dITP + H2O <=> 2'-Deoxyinosine 5'-phosphate + Diphosphate (R03531, EC 3.6.1.66). Catalysed by XTP/dITP diphosphohydrolase: Desal_3567.
  2'-Deoxyinosine 5'-phosphate => Deoxyinosine. 2'-Deoxyinosine 5'-phosphate + H2O <=> Deoxyinosine + Orthophosphate (R12958, EC 3.1.3.5). Catalysed by 5'/3'-nucleotidase: Desal_1912; 5'-nucleotidase / UDP-sugar diphosphatase: Desal_1728.
  Deoxyinosine <=> Hypoxanthine. Deoxyinosine + Orthophosphate <=> Hypoxanthine + 2-Deoxy-D-ribose 1-phosphate (R02748, EC 2.4.2.1). Catalysed by purine-nucleoside phosphorylase: Desal_2846.
  IDP <=> ITP. ATP + IDP <=> ADP + ITP (R00722, EC 2.7.4.6). Catalysed by nucleoside-diphosphate kinase: Desal_1616.
  dAMP <=> dADP. ATP + dAMP <=> ADP + dADP (R01547, EC 2.7.4.3). Catalysed by adenylate kinase: Desal_1973.
  dAMP => Deoxyadenosine. dAMP + H2O <=> Deoxyadenosine + Orthophosphate (R02088, EC 3.1.3.5). Catalysed by 5'/3'-nucleotidase: Desal_1912; 5'-nucleotidase / UDP-sugar diphosphatase: Desal_1728.
  Deoxyadenosine => Deoxyinosine. Deoxyadenosine + H2O <=> Deoxyinosine + Ammonia (R02556, EC 3.5.4.4). Catalysed by adenosine deaminase: Desal_3039.
  Deoxyadenosine <=> Adenine. Deoxyadenosine + Orthophosphate <=> Adenine + 2-Deoxy-D-ribose 1-phosphate (R02557, EC 2.4.2.1). Catalysed by purine-nucleoside phosphorylase: Desal_2846.

Modules complete in this genome
  Adenine ribonucleotide biosynthesis, IMP => ADP,ATP (M00049)
  Guanine ribonucleotide biosynthesis, IMP => GDP,GTP (M00050)
  Pyrimidine ribonucleotide biosynthesis, UMP => UDP/UTP,CDP/CTP (M00052)
